Amino sugar and nucleotide sugar metabolism in Borrelia turicatae
Subsystem of 142.3 (emmamglass/PATHGENN), a genome-scale metabolic model of Borrelia turicatae. It holds 9 reactions and 9 genes.
The model file names no subsystems; reactions are grouped by the subsystem or pathway that their identifiers have in BiGG, VMH, KEGG or MetaCyc, so a group may be only a fragment of its pathway.
Identifiers like btu:BT0472 are KEGG genes, often of other species, which seem to stand in for this genome's matching genes.

reaction | equation | compartment | EC | gene rule | PMID
Phosphoenolpyruvate:Udp-N-Acetyl-D-Glucosamine 1-Carboxyvinyl-Transferase | UDP-N-acetylglucosamine + Phosphoenolpyruvate → UDP-N-acetylglucosamine enolpyruvate + Phosphate | cytosol | 2.5.1.7 | btu:BT0472 | -
UDP-N-acetylmuramate:NADP+ oxidoreductase | NADP + UDP-MurNAc ⇌ NADPH + H+ + UDP-N-acetylglucosamine enolpyruvate | cytosol | 1.1.1.158, 1.3.1.98 | btu:BT0598 | -
UDP-N-acetylmuramate:NADP+ oxidoreductase | UDP-MurNAc + NAD ⇌ NADH + H+ + UDP-N-acetylglucosamine enolpyruvate | cytosol | 1.1.1.158, 1.3.1.98 | btu:BT0598 | -
chitobiose N-acetylglucosaminohydrolase | Chitobiose + H2O ⇌ 2 N-Acetyl-beta-D-glucosamine | cytosol | 3.2.1.52 | btu:BT0002 or btu:BT0620 | -
Protein-N(pai)-phosphohistidine:sugar N(pai)-phosphotransferase | N-Acetyl-beta-D-glucosamine + Protein N-pros-phosphohistidine ⇌ N-Acetyl-D-glucosamine 6-phosphate + Protein histidine | cytosol | 2.7.1.69 | btu:BT0826A | -
N-Acetyl-D-glucosamine 6-phosphate 2-epimerase | N-Acetyl-D-glucosamine 6-phosphate ⇌ N-Acetylmannosamine 6-phosphate | cytosol | 5.1.3.9 | bane:N187_03175 | -
N-Acetyl-D-glucosamine-6-phosphate amidohydrolase | H2O + N-Acetyl-D-glucosamine 6-phosphate ⇌ D-Glucosamine phosphate + Acetate | cytosol | 3.5.1.25 | btu:BT0151 | -
D-Glucosamine-6-Phosphate Aminohydrolase (Ketol Isomerizing) | H2O + D-Glucosamine phosphate ⇌ NH3 + 6-O-phosphonato-beta-D-fructofuranose | cytosol | 3.5.99.6 | btu:BT0152 | -
Protein-N(pai)-phosphohistidine:sugar N(pai)-phosphotransferase | N-Acetylmuramate + Protein N-pros-phosphohistidine ⇌ 2-acetamido-3-O-[(1R)-1-carboxylatoethyl]-2-deoxy-6-O-phosphonato-beta-D-glucopyranose + Protein histidine | cytosol | 2.7.1.69 | btu:BT0559 | -

Genes: btu:BT0472, btu:BT0826A, bane:N187_03175, btu:BT0151, btu:BT0152, btu:BT0002, btu:BT0620, btu:BT0598, btu:BT0559